output_pathwaytools_LF82 (PaulineGHG/aucomana): CMP-8-amino-3,8-dideoxy-D-manno-octulosonate biosynthesis
Organism: an organism or community that the file does not name
4 reactions and 3 genes.

1. Arabinose 5-phosphate isomerase
   aldehydo-D-arabinose 5-phosphate <=> D-ribulose 5-phosphate  (cytosol)
   Genes: LF82_1153

2. RXN-16804
   aldehydo-D-arabinose 5-phosphate <=> D-arabinofuranose 5-phosphate  (cytosol)

3. 2-dehydro-3-deoxyphosphooctonate aldolase
   D-arabinofuranose 5-phosphate + phosphoenolpyruvate + H2O => 3-deoxy-D-manno-octulosonate 8-phosphate + phosphate  (cytosol)
   Genes: LF82_1150

4. 3-deoxy-D-manno-octulosonate 8-phosphate phosphatase
   3-deoxy-D-manno-octulosonate 8-phosphate + H2O => 3-deoxy-α-D-manno-2-octulosonate + phosphate  (cytosol)
   Genes: LF82_1152

Genes: LF82_1153, LF82_1152, LF82_1150